SRR9205540.asm1 (Gibbons-Lab/2021_microbiome_course_data): genome-scale metabolic model of an organism or community that the file does not name
File SRR9205540.asm1.xml.gz in the GitHub repository Gibbons-Lab/2021_microbiome_course_data.
Description: This model was built with CarveMe version 1.5.1

The model has 2009 reactions, 1245 metabolites and 520 genes. Metabolites by compartment: cytosol 823, periplasm 218, extracellular space 204.
The model file names no subsystems; reactions are grouped by the subsystem or pathway that their identifiers have in BiGG, VMH, KEGG or MetaCyc, so a group may be only a fragment of its pathway.

Subsystems (reactions, genes):
- Exchange and demand reactions: 197, 0
- Transport, Inner Membrane: 159, 48
- Transport: 107, 55
- Nucleotide Salvage Pathway: 103, 45
- Glycerophospholipid metabolism: 94, 12
- Alternate Carbon Metabolism: 92, 75
- Cofactor and Prosthetic Group Biosynthesis: 91, 77
- PHAs Metabolism: 72, 3
- Transport, Outer Membrane Porin: 69, 2
- Inorganic Ion Transport and Metabolism: 50, 35
- Nucleotide Metabolism: 46, 18
- Cell Envelope Biosynthesis: 45, 28
- Transport, extracellular: 34, 20
- Amino Acid Metabolism: 30, 20
- Glycolysis / Gluconeogenesis: 29, 36
- Purine and Pyrimidine Biosynthesis: 28, 28
- Reactions with no subsystem: 27, 21
- Arginine and proline metabolism: 26, 21
- Transport, Outer Membrane: 23, 7
- Methionine Metabolism: 23, 12
- Oxidative Phosphorylation: 23, 26
- Histidine metabolism: 21, 15
- Pyruvate metabolism: 20, 24
- Valine, leucine, and isoleucine metabolism: 20, 15
- Tyrosine, Tryptophan, and Phenylalanine Metabolism: 18, 16
- Butanoate metabolism: 17, 12
- Murein Recycling: 17, 9
- Pyrimidine metabolism: 17, 5
- Folate Metabolism: 16, 15
- Transport, solvent extrusion: 16, 7
- Threonine and Lysine Metabolism: 16, 21
- Fatty Acid Metabolism: 16, 6
- Cofactor and Prosthetic Group Metabolism: 16, 19
- Cysteine Metabolism: 15, 15
- Glycine and Serine Metabolism: 14, 15
- Membrane Lipid Metabolism: 13, 9
- Amino acids and related molecules: 13, 12
- Citric Acid Cycle: 12, 12
- Pentose phosphate pathway: 12, 10
- Xenobiotic tolerance: 11, 3
- Nucleotides and nucleic acids: 10, 6
- ATP-driven transport: 10, 4
- Starch and sucrose metabolism: 10, 11
- Alanine and Aspartate Metabolism: 9, 10
- Murein Biosynthesis: 9, 5
- Central Metabolism: 8, 12
- Purine metabolism: 8, 5
- Polyprenyl Metabolism: 8, 4
- Glutamate metabolism: 8, 10
- Metabolite Repair: 8, 1
- Lysine biosynthesis: 7, 6
- Glycine, serine and threonine metabolism: 7, 9
- Fructose and mannose metabolism: 6, 4
- Folate biosynthesis: 6, 3
- NAD Metabolism: 6, 6
- Valine, leucine and isoleucine degradation: 6, 3
- Iron uptake and metabolism: 6, 4
- Lipid Metabolism: 6, 4
- Lipids: 5, 6
- Fatty Acid Degradation: 5, 6
- Nucleotides: 5, 2
- Nitrogen metabolism: 5, 4
- Methylglyoxal Metabolism: 5, 7
- Pyrimidine catabolism: 5, 2
- Fatty acid activation: 5, 5
- Carbohydrates and related molecules: 5, 4
- Anaplerotic Reactions: 5, 5
- Pentose and glucuronate interconversions: 4, 2
- Propanoate metabolism: 4, 2
- Selenoamino acid metabolism: 4, 3
- Transport, ABC system: 4, 5
- Alginate biosynthesis: 4, 2
- Aromatic Compound degradation: 4, 2
- Heavy Metal Tolerance: 4, 2
- Redox Metabolism: 4, 4
- Galactose metabolism: 4, 3
- Fatty acid synthesis: 4, 6
- Terpenoid backbone biosynthesis: 4, 3
- Xylan Metabolism: 4, 2
- Carbohydrate Metabolism: 3, 2
- Amino acid metabolism: Valine, Leucine and Isoleucine biosynthesis: 3, 2
- Riboflavin metabolism: 3, 4
- Energy Production and Conversion: 3, 3
- Purine metabolism (De novo): 3, 4
- Phenylalanine, tyrosine and tryptophan biosynthesis: 3, 2
- Secondary transporters: 3, 3
- Alternate Carbon and Nitrogen source, D Amino acids Metabolism: 3, 1
- Glyoxylate and dicarboxylate metabolism: 3, 4
- One carbon pool by folate: 3, 5
- Stickland Reaction: 3, 2
- Channel-type facilitator: 3, 6
- Cell Wall/Membrane/Envelope Metabolism: 3, 3
- TCA cycle: 3, 5
- Alternate Carbon: 2, 1
- Pantothenate and CoA biosynthesis: 2, 2
- Transport of unknown mechanism: 2, 0
- beta-Alanine metabolism: 2, 3
- Sulfur metabolism: 2, 1
- Nicotinate and nicotinamide metabolism: 2, 1
- ROS Detoxification: 2, 3
- Energy Metabolism: 2, 3
- Glucan Metabolism: 2, 2
- Mannan Metabolism: 2, 1
- Biomass and maintenance functions: 2, 2
- Gluconeogenesis: 2, 1
- Aminosugar metabolism: 2, 3
- Urea cycle and metabolism of amino groups: 1, 0
- PHB byosynthesis: 1, 1
- Aminosugars metabolism: 1, 0
- Alternate Carbon, Butanediol Metabolism: 1, 1
- Amino acid metabolism: Cysteine and Methionine metabolism: 1, 1
- IMP Biosynthesis: 1, 2
- Glycerolipid metabolism: 1, 3
- Ubiquinone Biosynthesis: 1, 1
- Cofactor and Prosthetic Group Biosynthesis, Pantothenate and CoA Biosynthesis: 1, 1
- Urea cycle/amino group metabolism: 1, 1
- Cell Envelope Biosynthesis, Cellulose Metabolism: 1, 1
- Other Amino Acid Metabolism: 1, 2
- Other function: 1, 1
- Membrane bioenergetics: 1, 2
- Cholesterol metabolism: 1, 3
- Putative Transporters: 1, 1
- Glyoxylate Metabolism: 1, 1
- Photorespiration/Glyoxylate Degredation: 1, 1
- Glutathione metabolism: 1, 2
- Teichoic acid biosynthesis: 1, 1
- Sulfite metabolism: 1, 0
- Citrate cycle (TCA cycle): 1, 1
- Fatty acid elongation: 1, 5
- Laminarine Metabolism: 1, 2
- Lysine metabolism: 1, 1
- Cofactor and Prosthetic Group Biosynthesis, Terpenoid backbone biosynthesis: 1, 1
- Inositol phosphate metabolism: 1, 0
- Cofactor biosynthesis: Folate biosynthesis: 1, 2
- Other: 1, 0
- NO3 transport: 1, 0
- Nitrite metabolism: 1, 1
- Ubiquinone and other terpenoid-quinone biosynthesis: 1, 0
- Vitamin B6 metabolism: 1, 0
- Aromatic Compounds Degradation, Phenylacetyl CoA Catabolom: 1, 0
- Vitamins and Cofactor Biosynthesis: 1, 1
- CoA Biosynthesis: 1, 1
- Translation: 1, 1
- PEP-dependent transporter: 1, 1
- Glycogen and sucrose metabolism: 1, 1
- Thiamine metabolism: 1, 0
- Tryptophan metabolism: 1, 2
- Peptidoglycan Metabolism: 1, 1

Biomass reaction Biomass reaction: 0.000223 10-Formyltetrahydrofolate + 0.513689 L-Alanine + 0.000223 S-Adenosyl-L-methionine + 0.295792 L-Arginine + 0.241055 L-Asparagine + 0.241055 L-Aspartate + 54.1248 ATP + 0.005205 Calcium + 0.005205 Chloride + 0.000576 Coenzyme A + 0.0001 Co2+ + 0.133508 CTP + 0.000709 Copper + 0.09158 L-Cysteine + 0.026166 DATP + 0.027017 DCTP + 0.027017 DGTP + 0.026166 DTTP + 0.000223 Flavin adenine dinucleotide oxidized + 0.006715 Fe2+ + 0.007808 Iron (Fe3+) + 0.26316 L-Glutamine + 0.26316 L-Glutamate + 0.612638 Glycine + 0.215096 GTP + 48.6015 H2O + 0.094738 L-Histidine + 0.290529 L-Isoleucine + 0.195193 Potassium + 0.450531 L-Leucine + 0.343161 L-Lysine + 0.153686 L-Methionine + 0.008675 Magnesium + 0.000223 5,10-Methylenetetrahydrofolate + 0.000691 Manganese + 0.0001 Menaquinol 8 + 0.001831 Nicotinamide adenine dinucleotide + 0.000447 Nicotinamide adenine dinucleotide phosphate + 0.185265 L-Phenylalanine + 0.221055 L-Proline + 0.000223 Pyridoxal 5'-phosphate + 0.000223 Riboflavin C17H20N4O6 + 0.215792 L-Serine + 0.004338 Sulfate + 0.000223 5,6,7,8-Tetrahydrofolate + 0.000223 Thiamine diphosphate + 0.253687 L-Threonine + 0.056843 L-Tryptophan + 0.137896 L-Tyrosine + 0.1 Undecaprenyl-diphospho-N-acetylmuramoyl-(N-acetylglucosamine)-L-ala-D-glu-meso-2,6-diaminopimeloyl-D-ala-D-ala + 0.144104 UTP + 0.423162 L-Valine + 0.000341 Zinc => 53.95 ADP + 53.95 H+ + 53.9457 Phosphate + 0.773903 Diphosphate